Pathway: Metabolic pathways - Labrus mixtus (cuckoo wrasse) (part 6 of 13)
KEGG pathway lmix01100
Organism: Labrus mixtus (cuckoo wrasse) (Eukaryotes > Animals > Fishes > other Teleostei)
Genes are placed on KEGG's reference pathway by orthology. The organism may not use every step.

Tetrahydrofolate biosynthesis, GTP => THF (module M00126, partly present)
12) Dihydrofolate <=> Tetrahydrofolate. Tetrahydrofolate + NAD+ <=> Dihydrofolate + NADH + H+ (R00936, EC 1.5.1.3). Catalysed by dihydrofolate reductase: zgc:153031 (132973257), dhfr (132973843). Alternatively: Tetrahydrofolate + NADP+ <=> Dihydrofolate + NADPH + H+ (R00939, EC 1.5.1.3). Catalysed by dihydrofolate reductase: zgc:153031, dhfr.

GPI-anchor biosynthesis, core oligosaccharide (module M00065, partly present)
1) 1-Phosphatidyl-D-myo-inositol <=> (GlcNAc)1 (Ino-P)1. UDP-N-acetyl-D-glucosamine + 1-Phosphatidyl-D-myo-inositol <=> UDP + G00143 (R05916, EC 2.4.1.198). Catalysed by phosphatidylinositol N-acetylglucosaminyltransferase subunit A: piga (132986787); phosphatidylinositol N-acetylglucosaminyltransferase subunit H: pigh (132985160); phosphatidylinositol N-acetylglucosaminyltransferase subunit C: pigc (132958958); phosphatidylinositol N-acetylglucosaminyltransferase subunit Q: pigq (132953870); phosphatidylinositol N-acetylglucosaminyltransferase subunit P: pigp (132955948); dolichol phosphate-mannose biosynthesis regulatory protein: dpm2 (132991767).
2) (GlcNAc)1 (Ino-P)1 <=> (GlcN)1 (Ino-P)1. G00143 + H2O <=> G00144 + Acetate (R05917, EC 3.5.1.89). Catalysed by N-acetylglucosaminylphosphatidylinositol deacetylase: pigl (132988670).
3) (GlcN)1 (Ino-P)1 <=> (GlcN)1 (Ino(acyl)-P)1. Reaction R05918. No gene is listed for this step.
4) (GlcN)1 (Ino(acyl)-P)1 <=> (GlcN)1 (Ino(acyl)-P)1 (Man)1. Dolichyl phosphate D-mannose + G00145 <=> Dolichyl phosphate + G00146 (R05919, EC 2.4.1.-). Catalysed by GPI mannosyltransferase 1 subunit M: pigm (132994337); GPI mannosyltransferase 1 subunit X: pigx (132958702).
5) (GlcN)1 (Ino(acyl)-P)1 (Man)1 <=> (GlcN)1 (Ino(acyl)-P)1 (Man)2. G00146 + Dolichyl phosphate D-mannose <=> G13128 + Dolichyl phosphate (R12350, EC 2.4.1.-). Catalysed by GPI mannosyltransferase 2: pigv (132984190).
6) (GlcN)1 (Ino(acyl)-P)1 (Man)2 <=> (GlcN)1 (Ino(acyl)-P)1 (Man)2 (EtN)1 (P)1. G13128 + Phosphatidylethanolamine <=> G00148 + 1,2-Diacyl-sn-glycerol (R12351, EC 2.7.-.-). Catalysed by GPI ethanolamine phosphate transferase 1: pign (132994089).
7) (GlcN)1 (Ino(acyl)-P)1 (Man)2 (EtN)1 (P)1 <=> (GlcN)1 (Ino(acyl)-P)1 (Man)3 (EtN)1 (P)1. Dolichyl phosphate D-mannose + G00148 <=> Dolichyl phosphate + G00149 (R05922, EC 2.4.1.-). Catalysed by GPI mannosyltransferase 3: pigb (132974754).
8) (GlcN)1 (Ino(acyl)-P)1 (Man)3 (EtN)1 (P)1 <=> (GlcN)1 (Ino(acyl)-P)1 (Man)3 (EtN)2 (P)2. Phosphatidylethanolamine + G00149 <=> 1,2-Diacyl-sn-glycerol + G13044 (R08107, EC 2.7.-.-). Catalysed by GPI ethanolamine phosphate transferase 2/3 subunit F: pigf (132955741); GPI ethanolamine phosphate transferase 3 subunit O: pigo (132992612).
9) (GlcN)1 (Ino(acyl)-P)1 (Man)3 (EtN)2 (P)2 <=> (GlcN)1 (Ino(acyl)-P)1 (Man)3 (EtN)3 (P)3. Phosphatidylethanolamine + G13044 <=> 1,2-Diacyl-sn-glycerol + G13152 (R12702, EC 2.7.-.-). Catalysed by GPI ethanolamine phosphate transferase 2/3 subunit F: pigf; ethanolamine phosphate transferase 2 subunit G: pigg (132982320).

Heme biosynthesis, plants and bacteria, glutamate => heme (module M00121, partly present)
1) L-Glutamate <=> L-Glutamyl-tRNA(Glu). tRNA(Glu) + L-Glutamate + ATP <=> L-Glutamyl-tRNA(Glu) + Diphosphate + AMP (R05578, EC 6.1.1.17). Catalysed by glutamyl-tRNA synthetase: ears2 (132987704); bifunctional glutamyl/prolyl-tRNA synthetase: eprs1 (132979008).
2) L-Glutamyl-tRNA(Glu) <=> (S)-4-Amino-5-oxopentanoate. Reaction R04109. No gene is listed for this step.
3) (S)-4-Amino-5-oxopentanoate <=> 5-Aminolevulinate. Reaction R02272. No gene is listed for this step.
4) 5-Aminolevulinate <=> Porphobilinogen. 2 5-Aminolevulinate <=> Porphobilinogen + 2 H2O (R00036, EC 4.2.1.24). Catalysed by porphobilinogen synthase: alad (132992268).
5) Porphobilinogen <=> Hydroxymethylbilane. 4 Porphobilinogen + H2O <=> Hydroxymethylbilane + 4 Ammonia (R00084, EC 2.5.1.61). Catalysed by hydroxymethylbilane synthase: 132980078, 132980091.
6) Hydroxymethylbilane <=> Uroporphyrinogen III. Reaction R03165. No gene is listed for this step.
7) Uroporphyrinogen III <=> Coproporphyrinogen III. Uroporphyrinogen III <=> Coproporphyrinogen III + 4 CO2 (R03197, EC 4.1.1.37). Catalysed by uroporphyrinogen decarboxylase: urod (132978700).
8) Coproporphyrinogen III <=> Protoporphyrinogen IX. Coproporphyrinogen III + Oxygen <=> Protoporphyrinogen IX + 2 CO2 + 2 H2O (R03220, EC 1.3.3.3). Catalysed by coproporphyrinogen III oxidase: cpox (132964019).
9) Protoporphyrinogen IX <=> Protoporphyrin. Protoporphyrinogen IX + 3 Oxygen <=> Protoporphyrin + 3 Hydrogen peroxide (R03222, EC 1.3.3.4). Catalysed by protoporphyrinogen/coproporphyrinogen III oxidase: ppox (132983290).
10) Protoporphyrin <=> Heme. Protoporphyrin + Fe2+ <=> Heme + 2 H+ (R00310, EC 4.98.1.1). Catalysed by protoporphyrin/coproporphyrin ferrochelatase: fech (132991932).

De novo pyrimidine biosynthesis, glutamine (+ PRPP) => UMP (module M00051, partly present)
1) L-Glutamine <=> Carbamoyl phosphate. 2 ATP + L-Glutamine + HCO3- + H2O <=> 2 ADP + Orthophosphate + L-Glutamate + Carbamoyl phosphate (R00575, EC 6.3.5.5). Catalysed by carbamoyl-phosphate synthase / aspartate carbamoyltransferase / dihydroorotase: cad (132984684).
2) Carbamoyl phosphate <=> N-Carbamoyl-L-aspartate. Carbamoyl phosphate + L-Aspartate <=> Orthophosphate + N-Carbamoyl-L-aspartate (R01397, EC 2.1.3.2). Catalysed by carbamoyl-phosphate synthase / aspartate carbamoyltransferase / dihydroorotase: cad.
3) N-Carbamoyl-L-aspartate <=> (S)-Dihydroorotate. (S)-Dihydroorotate + H2O <=> N-Carbamoyl-L-aspartate (R01993, EC 3.5.2.3). Catalysed by carbamoyl-phosphate synthase / aspartate carbamoyltransferase / dihydroorotase: cad.
4) (S)-Dihydroorotate <=> Orotate. (S)-Dihydroorotate + Quinone <=> Orotate + Hydroquinone (R01868, EC 1.3.5.2). Catalysed by dihydroorotate dehydrogenase: dhodh (132973262).
5) Orotate + 5-Phospho-alpha-D-ribose 1-diphosphate <=> Orotidine 5'-phosphate. Orotidine 5'-phosphate + Diphosphate <=> Orotate + 5-Phospho-alpha-D-ribose 1-diphosphate (R01870, EC 2.4.2.10). Catalysed by uridine monophosphate synthetase: umps (132987009).
6) Orotidine 5'-phosphate <=> UMP. Orotidine 5'-phosphate <=> UMP + CO2 (R00965, EC 4.1.1.23). Catalysed by uridine monophosphate synthetase: umps.

Malonate semialdehyde pathway, propanoyl-CoA => acetyl-CoA (module M00013, partly present)
1) Propanoyl-CoA <=> Propenoyl-CoA. Electron-transferring flavoprotein + Propanoyl-CoA <=> Reduced electron-transferring flavoprotein + Propenoyl-CoA (R04432, EC 1.3.8.1). Catalysed by butyryl-CoA dehydrogenase: acads. Alternatively: Propanoyl-CoA + Oxygen <=> Propenoyl-CoA + Hydrogen peroxide (R12356, EC 1.3.3.6). Catalysed by acyl-CoA oxidase: 132959001, 132959002, 132959004, acox1.
2) Propenoyl-CoA <=> 3-Hydroxypropionyl-CoA. 3-Hydroxypropionyl-CoA <=> Propenoyl-CoA + H2O (R03045, EC 4.2.1.17). Catalysed by enoyl-CoA hydratase: echs1; enoyl-CoA hydratase / 3-hydroxyacyl-CoA dehydrogenase / 3,2-trans-enoyl-CoA isomerase: ehhadh; enoyl-CoA hydratase / long-chain 3-hydroxyacyl-CoA dehydrogenase: hadhaa, hadhab.
3) 3-Hydroxypropionyl-CoA <=> 3-Hydroxypropanoate. 3-Hydroxypropanoate + CoA <=> 3-Hydroxypropionyl-CoA + H2O (R03158, EC 3.1.2.4). Catalysed by 3-hydroxyisobutyryl-CoA hydrolase: hibch (132987094).
4) 3-Hydroxypropanoate <=> 3-Oxopropanoate. Reaction R01608. No gene is listed for this step.
5) 3-Oxopropanoate <=> Acetyl-CoA. 3-Oxopropanoate + CoA + NAD+ <=> Acetyl-CoA + CO2 + NADH + H+ (R00705, EC 1.2.1.18, 1.2.1.27). Catalysed by malonate-semialdehyde dehydrogenase (acetylating) / methylmalonate-semialdehyde dehydrogenase: 132985180, aldh6a1 (132993590). Alternatively: 3-Oxopropanoate + CoA + NADP+ <=> Acetyl-CoA + CO2 + NADPH + H+ (R00706, EC 1.2.1.18). Catalysed by malonate-semialdehyde dehydrogenase (acetylating) / methylmalonate-semialdehyde dehydrogenase: 132985180, aldh6a1.

C19-Steroid hormone biosynthesis (androgen backdoor pathway), pregnenolone => androsterone => dihydrotestosterone (module M00977, partly present)
1) Pregnenolone <=> 17alpha-Hydroxypregnenolone. Reaction R03783 (132958106, cyp17a1), as in step 1 of module M00110.
2) 17alpha-Hydroxypregnenolone <=> 17alpha-Hydroxyprogesterone. 17alpha-Hydroxypregnenolone + NAD+ <=> 17alpha-Hydroxyprogesterone + NADH + H+ (R03327, EC 1.1.1.145, 5.3.3.1). Catalysed by 3beta-hydroxy-Delta5-steroid dehydrogenase / steroid Delta-isomerase: hsd3b1.
3) 17alpha-Hydroxyprogesterone <=> 5alpha-Pregnan-17alpha-ol-3,20-dione. 5alpha-Pregnan-17alpha-ol-3,20-dione + NADP+ <=> 17alpha-Hydroxyprogesterone + NADPH + H+ (R13215, EC 1.3.1.22). Catalysed by 3-oxo-5-alpha-steroid 4-dehydrogenase 1: srd5a1.
4) 5alpha-Pregnan-17alpha-ol-3,20-dione <=> 5alpha-Pregnane-3alpha,17alpha-diol-20-one. Reaction R13216 or R13217. No gene is listed for this step.
5) 5alpha-Pregnane-3alpha,17alpha-diol-20-one <=> Androsterone. 5alpha-Pregnane-3alpha,17alpha-diol-20-one + [Reduced NADPH---hemoprotein reductase] + Oxygen <=> Androsterone + Acetate + [Oxidized NADPH---hemoprotein reductase] + H2O (R13218, EC 1.14.14.32). Catalysed by steroid 17alpha-monooxygenase / 17alpha-hydroxyprogesterone deacetylase: 132958106, cyp17a1.
6) Androsterone <=> Androstan-3alpha,17beta-diol. Androsterone + NADPH + H+ <=> Androstan-3alpha,17beta-diol + NADP+ (R13219, EC 1.1.1.64). Catalysed by testosterone 17beta-dehydrogenase (NADP+): hsd17b3.
7) Androstan-3alpha,17beta-diol <=> Dihydrotestosterone. Androstan-3alpha,17beta-diol + NAD+ <=> Dihydrotestosterone + NADH + H+ (R04330, EC 1.1.1.-). Catalysed by 11-cis-retinol dehydrogenase / 3alpha-hydroxysteroid dehydrogenase: rdh5 (132978201).

O-glycan biosynthesis, mucin type core (module M00056, partly present)
1) [Protein]-L-serine + UDP-N-acetyl-D-galactosamine <=> Tn antigen. UDP-N-acetyl-D-galactosamine + [Protein]-L-serine <=> UDP + Tn antigen (R05907, EC 2.4.1.41). Catalysed by polypeptide N-acetylgalactosaminyltransferase: 132956087, 132956089, galnt11 (132965598), 132973323, galnt18a (132973398), 132973500, galnt9 (132973923), galnt18b (132974142), galnt2 (132976908), galnt17 (132980816), galnt1 (132983976), galnt14 (132984664), 132986518, 132986536, galnt13 (132987330), 132987333, galnt3 (132987363), 132988612, 132988613, galnt6 (132990332), galnt4 (132990856), galnt12 (132990857), 132991382, galnt16 (132992862).
2) Tn antigen <=> Thomsen-Friedenreich antigen. UDP-D-galactose + Tn antigen <=> UDP + Thomsen-Friedenreich antigen (R05908, EC 2.4.1.122). Catalysed by glycoprotein-N-acetylgalactosamine 3-beta-galactosyltransferase: c1galt1lb (132977764), 132977765, 132977772, 132977773, c1galt1la (132989419); C1GALT1-specific chaperone 1: c1galt1c1 (132982155).
3) Thomsen-Friedenreich antigen <=> (Gal)1 (GalNAc)1 (GlcNAc)1 (Ser/Thr)1. UDP-N-acetyl-D-glucosamine + Thomsen-Friedenreich antigen <=> UDP + G00025 (R05912, EC 2.4.1.102). Catalysed by beta-1,3-galactosyl-O-glycosyl-glycoprotein beta-1,6-N-acetylglucosaminyltransferase: 132974685; N-acetylglucosaminyltransferase 3, mucin type: gcnt3 (132972500); beta-1,6-N-acetylglucosaminyltransferase 4: 132992466.
4) From the product of step 1: Tn antigen <=> (GalNAc)1 (GlcNAc)1 (Ser/Thr)1. Reaction R05909. No gene is listed for this step.
5) (GalNAc)1 (GlcNAc)1 (Ser/Thr)1 <=> (GalNAc)1 (GlcNAc)2 (Ser/Thr)1. UDP-N-acetyl-D-glucosamine + G00028 <=> UDP + G00029 (R05915, EC 2.4.1.148). Catalysed by N-acetylglucosaminyltransferase 3, mucin type: gcnt3.
6) From the product of step 1: Tn antigen <=> (GalNAc)1 (GlcNAc)1 (Ser/Thr)1. UDP-N-acetyl-D-glucosamine + Tn antigen <=> UDP + G00031 (R05910, EC 2.4.1.102). Catalysed by beta-1,3-galactosyl-O-glycosyl-glycoprotein beta-1,6-N-acetylglucosaminyltransferase: 132974685.

NAD biosynthesis, aspartate => quinolinate => NAD (module M00115, partly present)
1) L-Aspartate <=> Iminoaspartate. L-Aspartate + NAD+ <=> Iminoaspartate + NADH + H+ (R07410, EC 1.4.1.21). Catalysed by aspartate dehydrogenase: aspdh (132954652). Alternatively: L-Aspartate + NADP+ <=> Iminoaspartate + NADPH + H+ (R07407, EC 1.4.1.21). Catalysed by aspartate dehydrogenase: aspdh.
2) Iminoaspartate <=> Quinolinate. Reaction R04292. No gene is listed for this step.
3) Quinolinate <=> Nicotinate D-ribonucleotide. Reaction R03348 (132981608), as in step 7 of module M00912.
4) Nicotinate D-ribonucleotide <=> Deamino-NAD+. Reaction R03005 (nmnat2, nmnat3, nmnat1), as in step 8 of module M00912.
5) Deamino-NAD+ <=> NAD+. Reaction R00257 (nadsyn1), as in step 9 of module M00912.

Heme biosynthesis, bacteria, glutamyl-tRNA => coproporphyrin III => heme (module M00926, partly present)
1) L-Glutamyl-tRNA(Glu) <=> (S)-4-Amino-5-oxopentanoate. Reaction R04109. No gene is listed for this step.
2) (S)-4-Amino-5-oxopentanoate <=> 5-Aminolevulinate. Reaction R02272. No gene is listed for this step.
3) 5-Aminolevulinate <=> Porphobilinogen. Reaction R00036 (alad), as in step 4 of module M00121.
4) Porphobilinogen <=> Hydroxymethylbilane. Reaction R00084 (132980078, 132980091), as in step 5 of module M00121.
5) Hydroxymethylbilane <=> Uroporphyrinogen III. Reaction R03165. No gene is listed for this step.
6) Uroporphyrinogen III <=> Coproporphyrinogen III. Reaction R03197 (urod), as in step 7 of module M00121.
7) Coproporphyrinogen III <=> Coproporphyrin III. Coproporphyrinogen III + 3 Oxygen <=> Coproporphyrin III + 3 Hydrogen peroxide (R04178, EC 1.3.3.15). Catalysed by protoporphyrinogen/coproporphyrinogen III oxidase: ppox.
8) Coproporphyrin III <=> Fe-coproporphyrin III. Fe-coproporphyrin III + 2 H+ <=> Coproporphyrin III + Fe2+ (R11329, EC 4.99.1.9). Catalysed by protoporphyrin/coproporphyrin ferrochelatase: fech.
9) Fe-coproporphyrin III <=> Heme. Reaction R11522. No gene is listed for this step.

Lipoic acid biosynthesis, plants and bacteria, octanoyl-ACP => dihydrolipoyl-E2/H (module M00881, partly present)
1) Octanoyl-[acp] <=> [Lipoyl-carrier protein E2]-N6-octanoyl-L-lysine. Octanoyl-[acp] + Lipoyl-carrier protein E2 <=> [Lipoyl-carrier protein E2]-N6-octanoyl-L-lysine + Acyl-carrier protein (R12427, EC 2.3.1.181). Catalysed by lipoyltransferase 1: lipt1.
2) [Lipoyl-carrier protein E2]-N6-octanoyl-L-lysine <=> Enzyme N6-(dihydrolipoyl)lysine. [Lipoyl-carrier protein E2]-N6-octanoyl-L-lysine + [Fe-S] cluster scaffold protein carrying a [4Fe-4S]2+ cluster + 2 S-Adenosyl-L-methionine + 2 Reduced [2Fe-2S] ferredoxin + 8 H+ <=> Enzyme N6-(dihydrolipoyl)lysine + [Fe-S] cluster scaffold protein + 2 Hydrogen sulfide + 4 Fe2+ + 2 L-Methionine + 2 5'-Deoxyadenosine + 2 Oxidized [2Fe-2S] ferredoxin (R12423, EC 2.8.1.8). Catalysed by lipoyl synthase: lias.
3) From the substrate of step 1: Octanoyl-[acp] <=> [Glycine cleavage system H]-N6-octanoyl-L-lysine. Reaction R12428 (lipt2), as in step 1 of module M00883.
4) [Glycine cleavage system H]-N6-octanoyl-L-lysine <=> Dihydrolipoylprotein. Reaction R12424 (lias), as in step 2 of module M00883.

Betaine degradation, bacteria, betaine => pyruvate (module M00975, partly present)
1) Betaine <=> N,N-Dimethylglycine. Reaction R13016. No gene is listed for this step.
2) N,N-Dimethylglycine <=> Sarcosine. Reaction R01565 (dmgdh), as in step 2 of module M00974.
3) Sarcosine <=> Glycine. Sarcosine + H2O + Oxygen <=> Glycine + Formaldehyde + Hydrogen peroxide (R00610, EC 1.5.3.1). Catalysed by sarcosine oxidase / L-pipecolate oxidase: pipox (132980146).
4) Glycine <=> L-Serine. Reaction R00945 (shmt2, 132989266, shmt1), as in step 1 of module M00141.
5) L-Serine <=> Pyruvate. L-Serine <=> Pyruvate + Ammonia (R00220, EC 4.3.1.17, 4.3.1.19). Catalysed by threonine dehydratase: 132975849; L-serine/L-threonine ammonia-lyase: 132974970, sdsl (132993319).

C21-Steroid hormone biosynthesis, progesterone => corticosterone/aldosterone (module M00108, partly present)
1) Progesterone <=> 11-Deoxycorticosterone. Progesterone + [Reduced NADPH---hemoprotein reductase] + Oxygen <=> 11-Deoxycorticosterone + [Oxidized NADPH---hemoprotein reductase] + H2O (R02213, EC 1.14.14.16). Catalysed by steroid 21-monooxygenase: cyp21a2.
2) 11-Deoxycorticosterone <=> Corticosterone. 11-Deoxycorticosterone + 2 Reduced ferredoxin + Oxygen + 2 H+ <=> Corticosterone + 2 Oxidized ferredoxin + H2O (R03851, EC 1.14.15.4). Catalysed by steroid 11beta-monooxygenase: 132983189.
3) Corticosterone <=> 18-Hydroxycorticosterone. Reaction R03262. No gene is listed for this step.
4) 18-Hydroxycorticosterone <=> Aldosterone. Reaction R03263. No gene is listed for this step.

C10-C20 isoprenoid biosynthesis, bacteria (module M00364, partly present)
1) Dimethylallyl diphosphate + Isopentenyl diphosphate <=> Geranyl diphosphate. Dimethylallyl diphosphate + Isopentenyl diphosphate <=> Diphosphate + Geranyl diphosphate (R01658, EC 2.5.1.1). Catalysed by farnesyl diphosphate synthase: fdps (132983897).
2) Geranyl diphosphate + Isopentenyl diphosphate <=> trans,trans-Farnesyl diphosphate. Geranyl diphosphate + Isopentenyl diphosphate <=> Diphosphate + trans,trans-Farnesyl diphosphate (R02003, EC 2.5.1.10). Catalysed by farnesyl diphosphate synthase: fdps.
3) trans,trans-Farnesyl diphosphate + Isopentenyl diphosphate <=> Geranylgeranyl diphosphate. Reaction R02061. No gene is listed for this step.

Conjugated bile acid biosynthesis, cholate => taurocholate/glycocholate (module M00106, partly present)
1) Cholic acid <=> Choloyl-CoA. Reaction R02794. No gene is listed for this step.
2) Choloyl-CoA <=> Taurocholate. Choloyl-CoA + Taurine <=> CoA + Taurocholate (R03720, EC 2.3.1.65). Catalysed by bile acid-CoA:amino acid N-acyltransferase: 132977867.
3) From the product of step 1: Choloyl-CoA <=> Glycocholate. Choloyl-CoA + Glycine <=> CoA + Glycocholate (R03718, EC 2.3.1.65). Catalysed by bile acid-CoA:amino acid N-acyltransferase: 132977867.

Phosphatidylethanolamine (PE) biosynthesis, PA => PS => PE (module M00093, partly present)
1) Phosphatidate <=> CDP-diacylglycerol. CTP + Phosphatidate <=> Diphosphate + CDP-diacylglycerol (R01799, EC 2.7.7.41). Catalysed by phosphatidate cytidylyltransferase: cds2 (132973721), cds1 (132974733).
2) CDP-diacylglycerol <=> Phosphatidylserine. Reaction R01800. No gene is listed for this step.
3) Phosphatidylserine <=> Phosphatidylethanolamine. Phosphatidylserine <=> Phosphatidylethanolamine + CO2 (R02055, EC 4.1.1.65). Catalysed by phosphatidylserine decarboxylase: pisd (132992155).

UDP-GlcA biosynthesis, myo-inositol => GlcA => UDP-GlcA (module M00994, partly present)
1) myo-Inositol <=> D-Glucuronate. myo-Inositol + Oxygen <=> D-Glucuronate + H2O (R01184, EC 1.13.99.1). Catalysed by inositol oxygenase: miox (132972454).
2) D-Glucuronate <=> D-Glucuronate 1-phosphate. ATP + D-Glucuronate <=> ADP + D-Glucuronate 1-phosphate (R01476, EC 2.7.1.43). Catalysed by glucuronokinase: gkup (132980086).
3) D-Glucuronate 1-phosphate <=> UDP-glucuronate. Reaction R01381. No gene is listed for this step.

Further reactions
  Obtusifoliol <=> 4alpha-Methyl-5alpha-ergosta-8,14,24(28)-trien-3beta-ol. Obtusifoliol + 3 [Reduced NADPH---hemoprotein reductase] + 3 Oxygen <=> 4alpha-Methyl-5alpha-ergosta-8,14,24(28)-trien-3beta-ol + Formate + 3 [Oxidized NADPH---hemoprotein reductase] + 4 H2O (R05731, EC 1.14.14.154). Catalysed by sterol 14alpha-demethylase: cyp51a1.
  4alpha-Methyl-5alpha-ergosta-8,14,24(28)-trien-3beta-ol <=> 4alpha-Methylfecosterol. 4alpha-Methyl-5alpha-ergosta-8,14,24(28)-trien-3beta-ol + NADPH + H+ <=> 4alpha-Methylfecosterol + NADP+ (R07483, EC 1.3.1.70). Catalysed by Delta14-sterol reductase: tm7sf2.
  4alpha-Methylfecosterol <=> 24-Methylenelophenol (R07484, EC 5.3.3.5). Catalysed by cholestenol Delta-isomerase: ebp.
  Delta7-Avenasterol <=> 5-Dehydroavenasterol. Delta7-Avenasterol + 2 Ferrocytochrome b5 + Oxygen + 2 H+ <=> 5-Dehydroavenasterol + 2 Ferricytochrome b5 + 2 H2O (R07486, EC 1.14.19.20). Catalysed by Delta7-sterol 5-desaturase: 132973344, 132988810.
  5-Dehydroavenasterol <=> Isofucosterol (R07487, EC 1.3.1.21). Catalysed by 7-dehydrocholesterol reductase: dhcr7.
  Isofucosterol <=> beta-Sitosterol. Isofucosterol + NADPH + H+ <=> beta-Sitosterol + NADP+ (R07488, EC 1.3.1.-). Catalysed by Delta24-sterol reductase: dhcr24.
  Episterol <=> 5-Dehydroepisterol. Episterol + 2 Ferrocytochrome b5 + Oxygen + 2 H+ <=> 5-Dehydroepisterol + 2 Ferricytochrome b5 + 2 H2O (R07491, EC 1.14.19.20). Catalysed by Delta7-sterol 5-desaturase: 132973344, 132988810.
  5-Dehydroepisterol <=> 24-Methylenecholesterol (R07492, EC 1.3.1.21). Catalysed by 7-dehydrocholesterol reductase: dhcr7.
  24-Methylenecholesterol <=> Campesterol. 24-Methylenecholesterol + NADPH + H+ <=> Campesterol + NADP+ (R07493, EC 1.3.1.-). Catalysed by Delta24-sterol reductase: dhcr24.
  (3S)-Citramalyl-CoA <=> Acetyl-CoA + Pyruvate (R00237, EC 4.1.3.25). Catalysed by (S)-citramalyl-CoA lyase: clybl (132986663).
  OPC8-CoA <=> trans-2-Enoyl-OPC8-CoA. OPC8-CoA + FAD <=> trans-2-Enoyl-OPC8-CoA + FADH2 (R07888, EC 1.3.3.6). Catalysed by acyl-CoA oxidase: 132959001, 132959002, 132959004, acox1.
  3-Oxo-OPC8-CoA <=> OPC6-CoA. OPC6-CoA + Acetyl-CoA <=> CoA + 3-Oxo-OPC8-CoA (R07891, EC 2.3.1.16). Catalysed by acetyl-CoA acyltransferase 1: acaa1.
  OPC6-CoA <=> trans-2-Enoyl-OPC6-CoA. OPC6-CoA + FAD <=> trans-2-Enoyl-OPC6-CoA + FADH2 (R07892, EC 1.3.3.6). Catalysed by acyl-CoA oxidase: 132959001, 132959002, 132959004, acox1.
  3-Oxo-OPC6-CoA <=> OPC4-CoA. OPC4-CoA + Acetyl-CoA <=> CoA + 3-Oxo-OPC6-CoA (R07895, EC 2.3.1.16). Catalysed by acetyl-CoA acyltransferase 1: acaa1.
  OPC4-CoA <=> trans-2-Enoyl-OPC4-CoA. OPC4-CoA + FAD <=> trans-2-Enoyl-OPC4-CoA + FADH2 (R07896, EC 1.3.3.6). Catalysed by acyl-CoA oxidase: 132959001, 132959002, 132959004, acox1.
  3-Oxo-OPC4-CoA <=> (+)-7-Isojasmonic acid CoA. (+)-7-Isojasmonic acid CoA + Acetyl-CoA <=> CoA + 3-Oxo-OPC4-CoA (R07899, EC 2.3.1.16). Catalysed by acetyl-CoA acyltransferase 1: acaa1.
  Pyruvate <=> Oxaloacetate. ATP + Pyruvate + HCO3- <=> ADP + Orthophosphate + Oxaloacetate (R00344, EC 6.4.1.1). Catalysed by pyruvate carboxylase: 132958292.
  Citrate <=> Acetyl-CoA. ATP + Citrate + CoA <=> ADP + Orthophosphate + Acetyl-CoA + Oxaloacetate (R00352, EC 2.3.3.8). Catalysed by ATP citrate (pro-S)-lyase: 132955963, aclya (132995513).
  (2S)-Ethylmalonyl-CoA <=> (2R)-Ethylmalonyl-CoA (R09979, EC 5.1.99.1). Catalysed by methylmalonyl-CoA/ethylmalonyl-CoA epimerase: mcee.
  2-Oxoglutarate <=> L-Glutamate. L-Glutamate + NADP+ + H2O <=> 2-Oxoglutarate + Ammonia + NADPH + H+ (R00248, EC 1.4.1.3). Catalysed by glutamate dehydrogenase (NAD(P)+): glud1b (132955485), glud1a (132975705).
  D-Erythrose 4-phosphate + Glycerone phosphate <=> Sedoheptulose 1,7-bisphosphate. Sedoheptulose 1,7-bisphosphate <=> Glycerone phosphate + D-Erythrose 4-phosphate (R01829, EC 4.1.2.13). Catalysed by fructose-bisphosphate aldolase, class I: aldoab, aldoca, aldob, aldocb.
  3-Methyl-2-oxobutanoic acid <=> L-Valine. L-Valine + 2-Oxoglutarate <=> 3-Methyl-2-oxobutanoic acid + L-Glutamate (R01214, EC 2.6.1.42). Catalysed by branched-chain amino acid aminotransferase: bcat1, bcat2.
  (S)-3-Methyl-2-oxopentanoic acid <=> L-Isoleucine. L-Isoleucine + 2-Oxoglutarate <=> (S)-3-Methyl-2-oxopentanoic acid + L-Glutamate (R02199, EC 2.6.1.42). Catalysed by branched-chain amino acid aminotransferase: bcat1, bcat2.
  D-Glycerate <=> 2-Phospho-D-glycerate. D-Glycerate + ATP <=> 2-Phospho-D-glycerate + ADP (R08572, EC 2.7.1.165). Catalysed by glycerate 2-kinase: glyctk (132978056).
  Malonyl-[acp] methyl ester <=> 3-Ketoglutaryl-[acp] methyl ester. Malonyl-[acp] methyl ester + Malonyl-[acyl-carrier protein] <=> 3-Ketoglutaryl-[acp] methyl ester + CO2 + Acyl-carrier protein (R10115, EC 2.3.1.179). Catalysed by 3-oxoacyl-[acyl-carrier-protein] synthase II: oxsm.
  Glutaryl-[acp] methyl ester <=> 3-Ketopimeloyl-[acp] methyl ester. Glutaryl-[acp] methyl ester + Malonyl-[acyl-carrier protein] <=> 3-Ketopimeloyl-[acp] methyl ester + CO2 + Acyl-carrier protein (R10119, EC 2.3.1.179). Catalysed by 3-oxoacyl-[acyl-carrier-protein] synthase II: oxsm.
  alpha-D-Sedoheptulopyranose 7-phosphate <=> 2-epi-5-epi-Valiolone. alpha-D-Sedoheptulopyranose 7-phosphate <=> 2-epi-5-epi-Valiolone + Orthophosphate (R10937, EC 4.2.3.152). Catalysed by 2-epi-5-epi-valiolone synthase: eevs (132977720).
  Dodecanoyl-[acyl-carrier protein] <=> Dodecanoic acid. Dodecanoyl-[acyl-carrier protein] + H2O <=> Acyl-carrier protein + Dodecanoic acid (R04014, EC 3.1.2.21). Catalysed by medium-chain acyl-[acyl-carrier-protein] hydrolase: olah (132991331).
  Uridine <=> alpha-D-Ribose 1-phosphate. Uridine + Orthophosphate <=> Uracil + alpha-D-Ribose 1-phosphate (R01876, EC 2.4.2.3). Catalysed by uridine phosphorylase: upp1 (132983942), upp2 (132987345).
  Riboflavin <=> FMN. ATP + Riboflavin <=> ADP + FMN (R00549, EC 2.7.1.26). Catalysed by riboflavin kinase: rfk (132974688).
  FMN <=> FAD. ATP + FMN <=> Diphosphate + FAD (R00161, EC 2.7.7.2). Catalysed by FAD synthetase: flad1 (132984049).
  L-Cystathionine <=> L-Homocysteine. L-Cystathionine + H2O <=> L-Homocysteine + Ammonia + Pyruvate (R01286, EC 4.4.1.13). Catalysed by kynurenine---oxoglutarate transaminase / cysteine-S-conjugate beta-lyase / glutamine---phenylpyruvate transaminase: 132957769, 132992328.
  L-Homocysteine <=> L-Methionine. 5-Methyltetrahydrofolate + L-Homocysteine <=> Tetrahydrofolate + L-Methionine (R00946, EC 2.1.1.13). Catalysed by 5-methyltetrahydrofolate--homocysteine methyltransferase: mtr (132956000).
  Cob(II)yrinate a,c diamide <=> Adenosyl cobyrinate a,c diamide. 2 ATP + 2 Cob(II)yrinate a,c diamide + [Reduced NADPH---hemoprotein reductase] <=> 2 Triphosphate + 2 Adenosyl cobyrinate a,c diamide + [Oxidized NADPH---hemoprotein reductase] (R12184, EC 2.5.1.17). Catalysed by cob(I)alamin adenosyltransferase: mmab (132974981).
  5-Carboxy-2-pentenoyl-CoA <=> (3S)-3-Hydroxyadipyl-CoA. 5-Carboxy-2-pentenoyl-CoA + H2O <=> (3S)-3-Hydroxyadipyl-CoA (R06942, EC 4.2.1.17). Catalysed by enoyl-CoA hydratase: echs1; enoyl-CoA hydratase / 3-hydroxyacyl-CoA dehydrogenase / 3,2-trans-enoyl-CoA isomerase: ehhadh; enoyl-CoA hydratase / long-chain 3-hydroxyacyl-CoA dehydrogenase: hadhaa, hadhab.
  (3S)-3-Hydroxyadipyl-CoA <=> 3-Oxoadipyl-CoA. (3S)-3-Hydroxyadipyl-CoA + NAD+ <=> 3-Oxoadipyl-CoA + NADH + H+ (R06941, EC 1.1.1.35). Catalysed by 3-hydroxyacyl-CoA dehydrogenase: hadh; enoyl-CoA hydratase / 3-hydroxyacyl-CoA dehydrogenase / 3,2-trans-enoyl-CoA isomerase: ehhadh.
  D-Fructose 6-phosphate <=> D-Mannose 6-phosphate. D-Mannose 6-phosphate <=> D-Fructose 6-phosphate (R00772, EC 5.3.1.8). Catalysed by mannose-6-phosphate isomerase: mpi (132972838).
  L-Galactose <=> L-Galactono-1,4-lactone. L-Galactose + NAD+ <=> L-Galactono-1,4-lactone + NADH + H+ (R07675, EC 1.1.1.122). Catalysed by D-threo-aldose 1-dehydrogenase: hsd17b14 (132995725).
  Oxaloacetate <=> L-Aspartate. L-Aspartate + 2-Oxoglutarate <=> Oxaloacetate + L-Glutamate (R00355, EC 2.6.1.1). Catalysed by aspartate aminotransferase, cytoplasmic: got1l1, got1, 132983063; aspartate aminotransferase, mitochondrial: got2b.
  Pyruvate <=> L-Alanine. L-Alanine + 2-Oxoglutarate <=> Pyruvate + L-Glutamate (R00258, EC 2.6.1.2). Catalysed by alanine transaminase: 132969055, 132979215, gpt (132979288), si:ch211-217a12.1 (132994022).
  Glycine <=> 5-Aminolevulinate. Succinyl-CoA + Glycine <=> 5-Aminolevulinate + CoA + CO2 (R00830, EC 2.3.1.37). Catalysed by 5-aminolevulinate synthase: alas1 (132978128), alas2 (132989656), 132990042.
  L-Glutamate <=> N-Acetyl-L-glutamate. Acetyl-CoA + L-Glutamate <=> CoA + N-Acetyl-L-glutamate (R00259, EC 2.3.1.1). Catalysed by N-acetylglutamate synthase: nags (132953851).
  7,8-Dihydroneopterin 3'-triphosphate <=> 6-Carboxy-5,6,7,8-tetrahydropterin. 7,8-Dihydroneopterin 3'-triphosphate + H2O <=> 6-Carboxy-5,6,7,8-tetrahydropterin + Acetaldehyde + Triphosphate (R09959, EC 4.1.2.50). Catalysed by 6-pyruvoyltetrahydropterin/6-carboxytetrahydropterin synthase: pts.
  Acetate <=> Acetyl-CoA. ATP + Acetate + CoA <=> AMP + Diphosphate + Acetyl-CoA (R00235, EC 6.2.1.1). Catalysed by acetyl-CoA synthetase: acss1 (132975725), acss2l (132979412), 132985020, 132990183.
  L-Gulonate <=> L-Gulono-1,4-lactone. L-Gulono-1,4-lactone + H2O <=> L-Gulonate (R02933, EC 3.1.1.17). Catalysed by gluconolactonase: rgn (132959861).
  2-Oxo-3-hydroxy-4-phosphobutanoate <=> O-Phospho-4-hydroxy-L-threonine. O-Phospho-4-hydroxy-L-threonine + 2-Oxoglutarate <=> 2-Oxo-3-hydroxy-4-phosphobutanoate + L-Glutamate (R05085, EC 2.6.1.52). Catalysed by phosphoserine aminotransferase: psat1.
  Pyridoxine phosphate <=> Pyridoxal phosphate. Pyridoxine phosphate + Oxygen <=> Hydrogen peroxide + Pyridoxal phosphate (R00278, EC 1.4.3.5). Catalysed by pyridoxamine 5'-phosphate oxidase: pnpo (132955560).
  Thiamin monophosphate <=> Thiamine. Thiamin monophosphate + H2O <=> Thiamine + Orthophosphate (R02135, EC 3.1.3.1, 3.1.3.2). Catalysed by alkaline phosphatase: alpi.1, alpi.2, alpl, alp3; low molecular weight phosphotyrosine protein phosphatase: acp1 (132984978).
  Thiamine <=> Thiamin diphosphate. ATP + Thiamine <=> AMP + Thiamin diphosphate (R00619, EC 2.7.6.2). Catalysed by thiamine pyrophosphokinase: tpk1 (132993967).
  L-Tryptophan <=> Tryptamine. L-Tryptophan <=> Tryptamine + CO2 (R00685, EC 4.1.1.105, 4.1.1.28). Catalysed by aromatic-L-amino-acid/L-tryptophan decarboxylase: ddc.
  2-trans,6-trans-Farnesal <=> Farnesoic acid. 2-trans,6-trans-Farnesal + NAD+ + H2O <=> Farnesoic acid + NADH + H+ (R08146, EC 1.2.1.3). Catalysed by aldehyde dehydrogenase (NAD+): 132980126, 132980127, 132983287, aldh3a2b, aldh16a1.
  L-Threonine <=> 2-Oxobutanoate. L-Threonine <=> 2-Oxobutanoate + Ammonia (R00996, EC 4.3.1.19). Catalysed by threonine dehydratase: 132975849; L-serine/L-threonine ammonia-lyase: 132974970, sdsl.
  L-Cystathionine <=> L-Cysteine. L-Cystathionine + H2O <=> L-Cysteine + Ammonia + 2-Oxobutanoate (R01001, EC 4.4.1.1). Catalysed by cystathionine gamma-lyase: 132965457.
  L-Tyrosine <=> Tyramine. L-Tyrosine <=> Tyramine + CO2 (R00736, EC 4.1.1.28). Catalysed by aromatic-L-amino-acid/L-tryptophan decarboxylase: ddc.
  Ammonia <=> L-Glutamine. ATP + L-Glutamate + Ammonia <=> ADP + Orthophosphate + L-Glutamine (R00253, EC 6.3.1.2). Catalysed by glutamine synthetase: 132958186, 132958193, glula (132979160), 132992098.
  (2R)-3-Sulfolactate <=> 3-Sulfopyruvate. (2R)-3-Sulfolactate + NAD+ <=> 3-Sulfopyruvate + NADH + H+ (R07136, EC 1.1.1.37). Catalysed by malate dehydrogenase: mdh1ab, 132982363; malate dehydrogenase: mdh2.
  N-Acetylornithine <=> L-Ornithine. N-Acetylornithine + H2O <=> Acetate + L-Ornithine (R00669, EC 3.5.1.14). Catalysed by aminoacylase: 132977937.
  L-Aspartate <=> beta-Alanine. L-Aspartate <=> beta-Alanine + CO2 (R00489, EC 4.1.1.15). Catalysed by glutamate decarboxylase: gad3, 132978800, 132987395, gad2.
  Acetoacetate <=> (R)-3-Hydroxybutanoate. (R)-3-Hydroxybutanoate + NAD+ <=> Acetoacetate + NADH + H+ (R01361, EC 1.1.1.30). Catalysed by 3-hydroxybutyrate dehydrogenase: bdh1 (132994244).
  Spermine <=> 3-Aminopropanal. Spermine + Oxygen + H2O <=> Spermidine + 3-Aminopropanal + Hydrogen peroxide (R09076, EC 1.5.3.16). Catalysed by spermine oxidase: smox (132990417).
  3-Aminopropanal <=> beta-Alanine. 3-Aminopropanal + NAD+ + H2O <=> beta-Alanine + NADH + H+ (R00904, EC 1.2.1.3, 1.2.1.5). Catalysed by aldehyde dehydrogenase (NAD+): 132980126, 132980127, 132983287, aldh3a2b, aldh16a1; aldehyde dehydrogenase (NAD(P)+): aldh3b1 (132954005), aldh3b4 (132974980); aldehyde dehydrogenase family 9 member A1: aldh9a1a.1, aldh9a1b; aldehyde dehydrogenase family 7 member A1: aldh7a1.
